AGORA2 Escherichia coli P0305260 4: Transport, periplasmatic (part 3 of 6)
Organism: Escherichia coli P0305260 4
1142 reactions.

373. crotonobetaine diffusion extracellular to periplasm (CTBTtex)
   crotonobetaine [extracellular space] ⇌ crotonobetaine [periplasm]

374. Crotonobetaine transport, periplasmatic (CTBTtpp)
   crotonobetaine [cytosol] → crotonobetaine [periplasm]

375. Cu2+ diffusion extracellular to periplasm (CU2tex)
   Cu2+ [extracellular space] ⇌ Cu2+ [periplasm]

376. Copper transport via ABC system, periplasmatic (Cuabcpp)
   ATP [cytosol] + Cu2+ [periplasm] + H2O [cytosol] → ADP [cytosol] + Cu2+ [cytosol] + H+ [cytosol] + phosphate [cytosol]

377. Copper export via ATPase, periplasmatic (Cut1pp)
   ATP [cytosol] + Cu2+ [cytosol] + H2O [cytosol] → ADP [cytosol] + Cu2+ [periplasm] + H+ [cytosol] + phosphate [cytosol]

378. cerivastatin-M1-glucuronide diffusion extracellular to periplasm (CVM1GLUCtex)
   cerivastatin-M1-glucuronide [extracellular space] ⇌ cerivastatin-M1-glucuronide [periplasm]

379. Glucuronate transport in via proton symport cerivastatin-M1-glucuronide, periplasmatic (CVM1GLUCt2pp)
   cerivastatin-M1-glucuronide [periplasm] + H+ [periplasm] → cerivastatin-M1-glucuronide [cytosol] + H+ [cytosol]

380. cerivastatin-M23-glucuronide diffusion extracellular to periplasm (CVM23GLUCtex)
   cerivastatin-M23-glucuronide [extracellular space] ⇌ cerivastatin-M23-glucuronide [periplasm]

381. Glucuronate transport in via proton symport cerivastatin-M23-glucuronide, periplasmatic (CVM23GLUCt2pp)
   cerivastatin-M23-glucuronide [periplasm] + H+ [periplasm] → cerivastatin-M23-glucuronide [cytosol] + H+ [cytosol]

382. Cyanate diffusion extracellular to periplasm (CYNTtex)
   Cyanate [extracellular space] ⇌ Cyanate [periplasm]

383. Cyanate transport via proton symport, periplasmatic (CYNTt2pp)
   Cyanate [periplasm] + H+ [periplasm] → Cyanate [cytosol] + H+ [cytosol]

384. Cytidine diffusion extracellular to periplasm (CYTDtex)
   Cytidine [extracellular space] ⇌ Cytidine [periplasm]

385. cytidine transport in via proton symport, periplasmatic (CYTDt2pp)
   Cytidine [periplasm] + H+ [periplasm] → Cytidine [cytosol] + H+ [cytosol]

386. Cytidine Transport in via Sodium Symport, periplasmatic (CYTDt4pp)
   Cytidine [periplasm] + Sodium [periplasm] → Cytidine [cytosol] + Sodium [cytosol]

387. Clonazepam diffusion extracellular to periplasm (CZPtex)
   Clonazepam [extracellular space] ⇌ Clonazepam [periplasm]

388. Deaminated Amiodarone Glucuronide (M14) diffusion extracellular to periplasm (DAA_GLCtex)
   Deaminated Amiodarone Glucuronide (M14) [extracellular space] ⇌ Deaminated Amiodarone Glucuronide (M14) [periplasm]

389. Glucuronate transport in via proton symport Deaminated Amiodarone Glucuronide (M14), periplasmatic (DAA_GLCt2pp)
   Deaminated Amiodarone Glucuronide (M14) [periplasm] + H+ [periplasm] → Deaminated Amiodarone Glucuronide (M14) [cytosol] + H+ [cytosol]

390. beta-glucuronidase reaction product export Deaminated Amiodarone (M5), periplasmatic (DAAtepp)
   Deaminated Amiodarone (M5) [cytosol] → Deaminated Amiodarone (M5) [periplasm]

391. Deaminated Amiodarone (M5) diffusion extracellular to periplasm (DAAtex)
   Deaminated Amiodarone (M5) [extracellular space] ⇌ Deaminated Amiodarone (M5) [periplasm]

392. 2-deoxyadenosine diffusion extracellular to periplasm (DAD_2tex)
   2-deoxyadenosine [extracellular space] ⇌ 2-deoxyadenosine [periplasm]

393. deoxyadenosine transport in via proton symport reversible, periplasmatic (DADNt2rpp)
   2-deoxyadenosine [periplasm] + H+ [periplasm] ⇌ 2-deoxyadenosine [cytosol] + H+ [cytosol]

394. Diclofenac Acyl Glucuronide diffusion extracellular to periplasm (DCF_GLCtex)
   Diclofenac Acyl Glucuronide [extracellular space] ⇌ Diclofenac Acyl Glucuronide [periplasm]

395. Glucuronate transport in via proton symport Diclofenac Acyl Glucuronide, periplasmatic (DCF_GLCt2pp)
   Diclofenac Acyl Glucuronide [periplasm] + H+ [periplasm] → Diclofenac Acyl Glucuronide [cytosol] + H+ [cytosol]

396. beta-glucuronidase reaction product export Diclofenac, periplasmatic (DCFtepp)
   Diclofenac [cytosol] → Diclofenac [periplasm]

397. Diclofenac diffusion extracellular to periplasm (DCFtex)
   Diclofenac [extracellular space] ⇌ Diclofenac [periplasm]

398. Deoxycytidine diffusion extracellular to periplasm (DCYTtex)
   Deoxycytidine [extracellular space] ⇌ Deoxycytidine [periplasm]

399. deoxycytidine transport in via proton symport reversible, periplasmatic (DCYTt2rpp)
   Deoxycytidine [periplasm] + H+ [periplasm] ⇌ Deoxycytidine [cytosol] + H+ [cytosol]

400. Di-N-Desethylamiodarone Glucuronide Conjugate (DDEA_Glc)  diffusion extracellular to periplasm (DDEA_GLCtex)
   Di-N-Desethylamiodarone Glucuronide Conjugate (DDEA_Glc) [extracellular space] ⇌ Di-N-Desethylamiodarone Glucuronide Conjugate (DDEA_Glc) [periplasm]

401. Glucuronate transport in via proton symport Di-N-Desethylamiodarone Glucuronide Conjugate (DDEA_Glc), periplasmatic (DDEA_GLCt2pp)
   Di-N-Desethylamiodarone Glucuronide Conjugate (DDEA_Glc) [periplasm] + H+ [periplasm] → Di-N-Desethylamiodarone Glucuronide Conjugate (DDEA_Glc) [cytosol] + H+ [cytosol]

402. beta-glucuronidase reaction product export Di-N-Desethylamiodarone (DDEA), periplasmatic (DDEAtepp)
   Di-N-Desethylamiodarone (DDEA) [cytosol] → Di-N-Desethylamiodarone (DDEA) [periplasm]

403. Di-N-Desethylamiodarone (DDEA)  diffusion extracellular to periplasm (DDEAtex)
   Di-N-Desethylamiodarone (DDEA) [extracellular space] ⇌ Di-N-Desethylamiodarone (DDEA) [periplasm]

404. Desmethylastemozole Glucuronide diffusion extracellular to periplasm (DES_ASTZL_GLCtex)
   Desmethylastemozole Glucuronide [extracellular space] ⇌ Desmethylastemozole Glucuronide [periplasm]

405. Glucuronate transport in via proton symport Desmethylastemozole Glucuronide, periplasmatic (DES_ASTZL_GLCt2pp)
   Desmethylastemozole Glucuronide [periplasm] + H+ [periplasm] → Desmethylastemozole Glucuronide [cytosol] + H+ [cytosol]

406. beta-glucuronidase reaction product export Desmethylastemizole, periplasmatic (DES_ASTZLtepp)
   Desmethylastemizole [cytosol] → Desmethylastemizole [periplasm]

407. Desmethylastemizole diffusion extracellular to periplasm (DES_ASTZLtex)
   Desmethylastemizole [extracellular space] ⇌ Desmethylastemizole [periplasm]

408. Gemcitabine diffusion extracellular to periplasm (DFDCYTDtex)
   Gemcitabine [extracellular space] ⇌ Gemcitabine [periplasm]

409. Cytidine Deaminase (Gemcitabine), periplasmatic (DFDCYTDDepp)
   Gemcitabine + H2O + H+ → 2,2-Difluorodeoxyuridine + Ammonium  (periplasm)

410. 2,2-Difluorodeoxyuridine diffusion extracellular to periplasm (DFDURItex)
   2,2-Difluorodeoxyuridine [extracellular space] ⇌ 2,2-Difluorodeoxyuridine [periplasm]

411. Deoxyguanosine diffusion extracellular to periplasm (DGSNtex)
   Deoxyguanosine [extracellular space] ⇌ Deoxyguanosine [periplasm]

412. deoxyguanosine transport in via proton symport, periplasmatic (DGSNt2pp)
   Deoxyguanosine [periplasm] + H+ [periplasm] → Deoxyguanosine [cytosol] + H+ [cytosol]

413. 5,6-Dihydro-5-fluorouracil diffusion extracellular to periplasm (DH5FURAtex)
   5,6-Dihydro-5-fluorouracil [extracellular space] ⇌ 5,6-Dihydro-5-fluorouracil [periplasm]

414. 5,6-Dihydro 5-Fluoro Uracil Transport via Faciliated Diffusion, periplasmatic (DH5FURAtpp)
   5,6-Dihydro-5-fluorouracil [periplasm] ⇌ 5,6-Dihydro-5-fluorouracil [cytosol]

415. 2,3-dihydroxicinnamic acid diffusion extracellular to periplasm (DHCINNMtex)
   2,3-dihydroxicinnamic acid [extracellular space] ⇌ 2,3-dihydroxicinnamic acid [periplasm]

416. 2,3-dihydroxicinnamic acid transport in via proton symport reversible, periplasmatic (DHCINNMt2rpp)
   2,3-dihydroxicinnamic acid [periplasm] + H+ [periplasm] ⇌ 2,3-dihydroxicinnamic acid [cytosol] + H+ [cytosol]

417. 3-(2,3-Dihydroxyphenyl)propanoate diffusion extracellular to periplasm (DHPPPNtex)
   3-(2,3-Dihydroxyphenyl)propanoate [extracellular space] ⇌ 3-(2,3-Dihydroxyphenyl)propanoate [periplasm]

418. 3-(2,3-Dihydroxyphenyl)propanoate transport in via proton symport reversible, periplasmatic (DHPPPNt2rpp)
   3-(2,3-Dihydroxyphenyl)propanoate [periplasm] + H+ [periplasm] ⇌ 3-(2,3-Dihydroxyphenyl)propanoate [cytosol] + H+ [cytosol]

419. Digoxin 16-Glucuronide diffusion extracellular to periplasm (DIGOXIN_GLCtex)
   Digoxin 16-Glucuronide [extracellular space] ⇌ Digoxin 16-Glucuronide [periplasm]

420. Glucuronate transport in via proton symport Digoxin 16-Glucuronide, periplasmatic (DIGOXIN_GLCt2pp)
   Digoxin 16-Glucuronide [periplasm] + H+ [periplasm] → Digoxin 16-Glucuronide [cytosol] + H+ [cytosol]

421. beta-glucuronidase reaction product export Digoxin, periplasmatic (DIGOXINtepp)
   Digoxin [cytosol] → Digoxin [periplasm]

422. Digoxin diffusion extracellular to periplasm (DIGOXINtex)
   Digoxin [extracellular space] ⇌ Digoxin [periplasm]

423. Deoxyinosine diffusion extracellular to periplasm (DINtex)
   Deoxyinosine [extracellular space] ⇌ Deoxyinosine [periplasm]

424. deoxyinosine transport in via proton symport, periplasmatic (DINSt2pp)
   Deoxyinosine [periplasm] + H+ [periplasm] → Deoxyinosine [cytosol] + H+ [cytosol]

425. Deleobuvir Glucuronide diffusion extracellular to periplasm (DLB_GLCtex)
   Deleobuvir Glucuronide [extracellular space] ⇌ Deleobuvir Glucuronide [periplasm]

426. Glucuronate transport in via proton symport Deleobuvir Glucuronide, periplasmatic (DLB_GLCt2pp)
   Deleobuvir Glucuronide [periplasm] + H+ [periplasm] → Deleobuvir Glucuronide [cytosol] + H+ [cytosol]

427. beta-glucuronidase reaction product export Deleobuvir, periplasmatic (DLBtepp)
   Deleobuvir [cytosol] → Deleobuvir [periplasm]

428. Deleobuvir diffusion extracellular to periplasm (DLBtex)
   Deleobuvir [extracellular space] ⇌ Deleobuvir [periplasm]

429. Dimethylamine diffusion extracellular to periplasm (DMAtex)
   Dimethylamine [extracellular space] ⇌ Dimethylamine [periplasm]

430. Dimethylamine transport via proton symport, reversible, periplasmatic (DMAt2rpp)
   Dimethylamine [periplasm] + H+ [periplasm] ⇌ Dimethylamine [cytosol] + H+ [cytosol]

431. Dimethyl sulfoxide diffusion extracellular to periplasm (DMSOtex)
   Dimethyl sulfoxide [extracellular space] ⇌ Dimethyl sulfoxide [periplasm]

432. Dimethyl sulfide diffusion extracellular to periplasm (DMStex)
   Dimethyl sulfide [extracellular space] ⇌ Dimethyl sulfide [periplasm]

433. beta-glucuronidase reaction product export 5-O-Desmethyl Donepezil, periplasmatic (DNPZ_5DEStepp)
   5-O-Desmethyl Donepezil [cytosol] → 5-O-Desmethyl Donepezil [periplasm]

434. 5-O-Desmethyl Donepezil diffusion extracellular to periplasm (DNPZ_5DEStex)
   5-O-Desmethyl Donepezil [extracellular space] ⇌ 5-O-Desmethyl Donepezil [periplasm]

435. beta-glucuronidase reaction product export 6-O-Desmethyldonepezil, periplasmatic (DNPZ_6DEStepp)
   6-O-Desmethyldonepezil [cytosol] → 6-O-Desmethyldonepezil [periplasm]

436. 6-O-Desmethyldonepezil diffusion extracellular to periplasm (DNPZ_6DEStex)
   6-O-Desmethyldonepezil [extracellular space] ⇌ 6-O-Desmethyldonepezil [periplasm]

437. Donepezil Metabolite M11 diffusion extracellular to periplasm (DNPZ_M11tex)
   Donepezil Metabolite M11 [extracellular space] ⇌ Donepezil Metabolite M11 [periplasm]

438. Glucuronate transport in via proton symport Donepezil Metabolite M11, periplasmatic (DNPZ_M11t2pp)
   Donepezil Metabolite M11 [periplasm] + H+ [periplasm] → Donepezil Metabolite M11 [cytosol] + H+ [cytosol]

439. Donepezil Metabolite M12 diffusion extracellular to periplasm (DNPZ_M12tex)
   Donepezil Metabolite M12 [extracellular space] ⇌ Donepezil Metabolite M12 [periplasm]

440. Glucuronate transport in via proton symport Donepezil Metabolite M12, periplasmatic (DNPZ_M12t2pp)
   Donepezil Metabolite M12 [periplasm] + H+ [periplasm] → Donepezil Metabolite M12 [cytosol] + H+ [cytosol]

441. Donepezil Metabolite M13 diffusion extracellular to periplasm (DNPZ_M13tex)
   Donepezil Metabolite M13 [extracellular space] ⇌ Donepezil Metabolite M13 [periplasm]

442. Glucuronate transport in via proton symport Donepezil Metabolite M13, periplasmatic (DNPZ_M13t2pp)
   Donepezil Metabolite M13 [periplasm] + H+ [periplasm] → Donepezil Metabolite M13 [cytosol] + H+ [cytosol]

443. Donepezil Metabolite M14 diffusion extracellular to periplasm (DNPZ_M14tex)
   Donepezil Metabolite M14 [extracellular space] ⇌ Donepezil Metabolite M14 [periplasm]

444. Glucuronate transport in via proton symport Donepezil Metabolite M14, periplasmatic (DNPZ_M14t2pp)
   Donepezil Metabolite M14 [periplasm] + H+ [periplasm] → Donepezil Metabolite M14 [cytosol] + H+ [cytosol]

445. beta-glucuronidase reaction product export Donepezil Metabolite M9, periplasmatic (DNPZ_M9tepp)
   Donepezil Metabolite M9 [cytosol] → Donepezil Metabolite M9 [periplasm]

446. Donepezil Metabolite M9 diffusion extracellular to periplasm (DNPZ_M9tex)
   Donepezil Metabolite M9 [extracellular space] ⇌ Donepezil Metabolite M9 [periplasm]

447. Etravarine Dihydroxylated Glucuronide diffusion extracellular to periplasm (DOH_ETR_GLCtex)
   Etravarine Dihydroxylated Glucuronide [extracellular space] ⇌ Etravarine Dihydroxylated Glucuronide [periplasm]

448. Glucuronate transport in via proton symport Etravarine Dihydroxylated Glucuronide, periplasmatic (DOH_ETR_GLCt2pp)
   Etravarine Dihydroxylated Glucuronide [periplasm] + H+ [periplasm] → Etravarine Dihydroxylated Glucuronide [cytosol] + H+ [cytosol]

449. beta-glucuronidase reaction product export Etravarine Dihydroxylated (M4  M5  M6), periplasmatic (DOH_ETRtepp)
   Etravarine Dihydroxylated (M4, M5, M6) [cytosol] → Etravarine Dihydroxylated (M4, M5, M6) [periplasm]

450. Etravarine Dihydroxylated (M4, M5, M6) diffusion extracellular to periplasm (DOH_ETRtex)
   Etravarine Dihydroxylated (M4, M5, M6) [extracellular space] ⇌ Etravarine Dihydroxylated (M4, M5, M6) [periplasm]

451. Dihydroxyvoriconazole Glucuronide diffusion extracellular to periplasm (DOH_VCZ_GLCtex)
   Dihydroxyvoriconazole Glucuronide [extracellular space] ⇌ Dihydroxyvoriconazole Glucuronide [periplasm]

452. Glucuronate transport in via proton symport Dihydroxyvoriconazole Glucuronide, periplasmatic (DOH_VCZ_GLCt2pp)
   Dihydroxyvoriconazole Glucuronide [periplasm] + H+ [periplasm] → Dihydroxyvoriconazole Glucuronide [cytosol] + H+ [cytosol]

453. beta-glucuronidase reaction product export Dihydroxyvoriconazole, periplasmatic (DOH_VCZtepp)
   Dihydroxyvoriconazole [cytosol] → Dihydroxyvoriconazole [periplasm]

454. Dihydroxyvoriconazole diffusion extracellular to periplasm (DOH_VCZtex)
   Dihydroxyvoriconazole [extracellular space] ⇌ Dihydroxyvoriconazole [periplasm]

455. 2-deoxy-D-ribose diffusion extracellular to periplasm (DRIBtex)
   2-deoxy-D-ribose [extracellular space] ⇌ 2-deoxy-D-ribose [periplasm]

456. Deoxyribose transport via ABC system, periplasmatic (DRIBabcpp)
   ATP [cytosol] + 2-deoxy-D-ribose [periplasm] + H2O [cytosol] → ADP [cytosol] + 2-deoxy-D-ribose [cytosol] + H+ [cytosol] + phosphate [cytosol]

457. Deoxyuridine diffusion extracellular to periplasm (DURItex)
   Deoxyuridine [extracellular space] ⇌ Deoxyuridine [periplasm]

458. deoxyuridine transport in via proton symport, periplasmatic (DURIt2pp)
   Deoxyuridine [periplasm] + H+ [periplasm] → Deoxyuridine [cytosol] + H+ [cytosol]

459. Dextrorphan O-Glucuronide diffusion extracellular to periplasm (DXO_GLCtex)
   Dextrorphan O-Glucuronide [extracellular space] ⇌ Dextrorphan O-Glucuronide [periplasm]

460. Glucuronate transport in via proton symport Dextrorphan O-Glucuronide, periplasmatic (DXO_GLCt2pp)
   Dextrorphan O-Glucuronide [periplasm] + H+ [periplasm] → Dextrorphan O-Glucuronide [cytosol] + H+ [cytosol]

461. beta-glucuronidase reaction product export Dextrorphan, periplasmatic (DXOtepp)
   Dextrorphan [cytosol] → Dextrorphan [periplasm]

462. Dextrorphan diffusion extracellular to periplasm (DXOtex)
   Dextrorphan [extracellular space] ⇌ Dextrorphan [periplasm]

463. Efavirenz Glucuronide diffusion extracellular to periplasm (EFV_GLCtex)
   Efavirenz Glucuronide [extracellular space] ⇌ Efavirenz Glucuronide [periplasm]

464. Glucuronate transport in via proton symport Efavirenz Glucuronide, periplasmatic (EFV_GLCt2pp)
   Efavirenz Glucuronide [periplasm] + H+ [periplasm] → Efavirenz Glucuronide [cytosol] + H+ [cytosol]

465. beta-glucuronidase reaction product export Efavirenz, periplasmatic (EFVtepp)
   Efavirenz [cytosol] → Efavirenz [periplasm]

466. Efavirenz diffusion extracellular to periplasm (EFVtex)
   Efavirenz [extracellular space] ⇌ Efavirenz [periplasm]

467. Eltrombopag Glucuronide (M2) diffusion extracellular to periplasm (ELTR_GLCtex)
   Eltrombopag Glucuronide (M2) [extracellular space] ⇌ Eltrombopag Glucuronide (M2) [periplasm]

468. Glucuronate transport in via proton symport Eltrombopag Glucuronide (M2), periplasmatic (ELTR_GLCt2pp)
   Eltrombopag Glucuronide (M2) [periplasm] + H+ [periplasm] → Eltrombopag Glucuronide (M2) [cytosol] + H+ [cytosol]

469. Eltrombopag M3 (Glucuronide Conjugate) diffusion extracellular to periplasm (ELTR_M3tex)
   Eltrombopag M3 (Glucuronide Conjugate) [extracellular space] ⇌ Eltrombopag M3 (Glucuronide Conjugate) [periplasm]

470. Glucuronate transport in via proton symport Eltrombopag M3 (Glucuronide Conjugate), periplasmatic (ELTR_M3t2pp)
   Eltrombopag M3 (Glucuronide Conjugate) [periplasm] + H+ [periplasm] → Eltrombopag M3 (Glucuronide Conjugate) [cytosol] + H+ [cytosol]

471. Eltrombopag M4 (Glucuronide Conjugate) diffusion extracellular to periplasm (ELTR_M4tex)
   Eltrombopag M4 (Glucuronide Conjugate) [extracellular space] ⇌ Eltrombopag M4 (Glucuronide Conjugate) [periplasm]

472. Glucuronate transport in via proton symport Eltrombopag M4 (Glucuronide Conjugate), periplasmatic (ELTR_M4t2pp)
   Eltrombopag M4 (Glucuronide Conjugate) [periplasm] + H+ [periplasm] → Eltrombopag M4 (Glucuronide Conjugate) [cytosol] + H+ [cytosol]

473. beta-glucuronidase reaction product export Eltrombopag, periplasmatic (ELTRtepp)
   Eltrombopag [cytosol] → Eltrombopag [periplasm]

474. Eltrombopag diffusion extracellular to periplasm (ELTRtex)
   Eltrombopag [extracellular space] ⇌ Eltrombopag [periplasm]

475. 17beta-estradiol 3-glucosiduronic acid diffusion extracellular to periplasm (ESTRADIOLGLCtex)
   17beta-estradiol 3-glucosiduronic acid [extracellular space] ⇌ 17beta-estradiol 3-glucosiduronic acid [periplasm]

476. Glucuronate transport in via proton symport estradiol-17-glucuronide, periplasmatic (ESTRADIOLGLCt2ipp)
   17beta-estradiol 3-glucosiduronic acid [periplasm] + H+ [periplasm] → 17beta-estradiol 3-glucosiduronic acid [cytosol] + H+ [cytosol]

477. beta-glucuronidase reaction product export estradiol, periplasmatic (ESTRADIOLtepp)
   Estradiol c [cytosol] → Estradiol c [periplasm]

478. estradiol diffusion extracellular to periplasm (ESTRADIOLtex)
   Estradiol c [extracellular space] ⇌ Estradiol c [periplasm]

479. 16-Glucuronide-estriol diffusion extracellular to periplasm (ESTRIOLGLCtex)
   16-Glucuronide-estriol [extracellular space] ⇌ 16-Glucuronide-estriol [periplasm]

480. Glucuronate transport in via proton symport estriol-16-glucuronide, periplasmatic (ESTRIOLGLCt2pp)
   16-Glucuronide-estriol [periplasm] + H+ [periplasm] → 16-Glucuronide-estriol [cytosol] + H+ [cytosol]

481. beta-glucuronidase reaction product export estriol, periplasmatic (ESTRIOLtepp)
   Estriol c [cytosol] → Estriol c [periplasm]

482. estriol diffusion extracellular to periplasm (ESTRIOLtex)
   Estriol c [extracellular space] ⇌ Estriol c [periplasm]

483. estrone 3-glucosiduronic acid diffusion extracellular to periplasm (ESTRONEGLCtex)
   estrone 3-glucosiduronic acid [extracellular space] ⇌ estrone 3-glucosiduronic acid [periplasm]

484. Glucuronate transport in via proton symport Estrone-3-glucuronide, periplasmatic (ESTRONEGLCt2pp)
   estrone 3-glucosiduronic acid [periplasm] + H+ [periplasm] → estrone 3-glucosiduronic acid [cytosol] + H+ [cytosol]

485. estrone diffusion extracellular to periplasm (ESTRONEtex)
   Estrone cytosol [extracellular space] ⇌ Estrone cytosol [periplasm]

486. beta-glucuronidase reaction product export estrone, periplasmatic (ESTRONEtpp)
   Estrone cytosol [cytosol] → Estrone cytosol [periplasm]

487. etha[c] diffusion extracellular to periplasm (ETHAtex)
   Ethanolamine [extracellular space] ⇌ Ethanolamine [periplasm]

488. Ethanolamine transport in via proton symport, periplasmatic (ETHAt2pp)
   Ethanolamine [periplasm] + H+ [periplasm] → Ethanolamine [cytosol] + H+ [cytosol]

489. ethanesulfonate diffusion extracellular to periplasm (ETHSO3tex)
   ethanesulfonate [extracellular space] ⇌ ethanesulfonate [periplasm]

490. ethanesulfonate transport via ABC system, periplasmatic (ETHSO3abcpp)
   ATP [cytosol] + ethanesulfonate [periplasm] + H2O [cytosol] → ADP [cytosol] + ethanesulfonate [cytosol] + H+ [cytosol] + phosphate [cytosol]

491. ethanol diffusion extracellular to periplasm (ETOHtex)
   Ethanol [extracellular space] ⇌ Ethanol [periplasm]

492. ethanol reversible transport via proton symport, periplasmatic (ETOHt2rpp)
   Ethanol [periplasm] + H+ [periplasm] ⇌ Ethanol [cytosol] + H+ [cytosol]

493. Ezetimibe Glucuronide diffusion extracellular to periplasm (EZTMB_GLCtex)
   Ezetimibe Glucuronide [extracellular space] ⇌ Ezetimibe Glucuronide [periplasm]

494. Glucuronate transport in via proton symport Ezetimibe Glucuronide, periplasmatic (EZTMB_GLCt2pp)
   Ezetimibe Glucuronide [periplasm] + H+ [periplasm] → Ezetimibe Glucuronide [cytosol] + H+ [cytosol]

495. beta-glucuronidase reaction product export Ezetimibe, periplasmatic (EZTMBtepp)
   Ezetimibe [cytosol] → Ezetimibe [periplasm]

496. Ezetimibe diffusion extracellular to periplasm (EZTMBtex)
   Ezetimibe [extracellular space] ⇌ Ezetimibe [periplasm]

497. formaldehyde diffusion extracellular to periplasm (FALDtex)
   formaldehyde [extracellular space] ⇌ formaldehyde [periplasm]

498. Free Diffusion, periplasmatic (r1421pp)
   formaldehyde [periplasm] ⇌ formaldehyde [cytosol]

499. 5-Fluorocytosine diffusion extracellular to periplasm (FCSNtex)
   5-Fluorocytosine [extracellular space] ⇌ 5-Fluorocytosine [periplasm]

500. 5-fluorocytosine transport via Faciliated Diffusion, periplasmatic (FCSNtpp)
   5-Fluorocytosine [periplasm] ⇌ 5-Fluorocytosine [cytosol]

501. Fe2+ diffusion extracellular to periplasm (FE2tex)
   Fe2+ [extracellular space] ⇌ Fe2+ [periplasm]

502. iron (II) transport via ABC system, periplasmatic (FE2abcpp)
   ATP [cytosol] + Fe2+ [periplasm] + H2O [cytosol] → ADP [cytosol] + Fe2+ [cytosol] + H+ [cytosol] + phosphate [cytosol]

503. Fe3+ diffusion extracellular to periplasm (FE3tex)
   Fe3+ [extracellular space] ⇌ Fe3+ [periplasm]

504. iron (III) transport via ABC system, periplasmatic (FE3abcpp), EC 3.6.3.30
   ATP [cytosol] + Fe3+ [periplasm] + H2O [cytosol] → ADP [cytosol] + Fe3+ [cytosol] + H+ [cytosol] + phosphate [cytosol]

505. iron III transport, periplasmatic (FE3t4pp)
   Fe3+ [periplasm] → Fe3+ [cytosol]

506. Ferrichrome diffusion extracellular to periplasm (FECRMtex)
   Ferrichrome [extracellular space] ⇌ Ferrichrome [periplasm]

507. Ferrichrome transport via ABC module, periplasmatic (FECRMabcpp), EC 3.6.3.34
   ATP [cytosol] + Ferrichrome [periplasm] + H2O [cytosol] → ADP [cytosol] + Ferrichrome [cytosol] + H+ [cytosol] + phosphate [cytosol]

508. Folate secretion, periplasmatic (FOLtepp)
   Folate [cytosol] → Folate [periplasm]

509. Folate diffusion extracellular to periplasm (FOLtex)
   Folate [extracellular space] ⇌ Folate [periplasm]

510. Formate diffusion extracellular to periplasm (FORtex)
   Formate [extracellular space] ⇌ Formate [periplasm]

511. formate transport in via proton symport, periplasmatic (FORt2rpp)
   Formate [periplasm] + H+ [periplasm] ⇌ Formate [cytosol] + H+ [cytosol]

512. D-Fructuronate diffusion extracellular to periplasm (FRUURtex)
   D-Fructuronate [extracellular space] ⇌ D-Fructuronate [periplasm]

513. D-fructuronate transport via proton symport, reversible, periplasmatic (FRUURt2rpp)
   D-Fructuronate [periplasm] + H+ [periplasm] ⇌ D-Fructuronate [cytosol] + H+ [cytosol]

514. D-Fructose diffusion extracellular to periplasm (FRUtex)
   D-Fructose [extracellular space] ⇌ D-Fructose [periplasm]

515. D-fructose transport via PEP:Pyr PTS, periplasmatic (FRUptspp)
   D-Fructose [periplasm] + Phosphoenolpyruvate [cytosol] → D-Fructose 1-phosphate [cytosol] + Pyruvate [cytosol]

516. L-Fucose 1-phosphate diffusion extracellular to periplasm (FUC1P_Ltex)
   L-Fucose 1-phosphate [extracellular space] ⇌ L-Fucose 1-phosphate [periplasm]

517. Fucose 1-phosphate transport via phosphate antiport, periplasmatic (F1PPtpp)
   L-Fucose 1-phosphate [periplasm] + 2 phosphate [cytosol] ⇌ L-Fucose 1-phosphate [cytosol] + 2 phosphate [periplasm]

518. Fumarate diffusion extracellular to periplasm (FUMtex)
   Fumarate [extracellular space] ⇌ Fumarate [periplasm]

519. Fumarate transport via proton symport (2 H), periplasmatic (FUMt2_2pp)
   Fumarate [periplasm] + 2 H+ [periplasm] → Fumarate [cytosol] + 2 H+ [cytosol]

520. Fumarate transport via diffusion, periplasmatic (FUMtpp)
   Fumarate [cytosol] ⇌ Fumarate [periplasm]

521. fumarate irreversible transport via symport, periplasmatic (FUMt2pp)
   Fumarate [periplasm] + H+ [periplasm] → Fumarate [cytosol] + H+ [cytosol]

522. fluvstatin-glucuronide diffusion extracellular to periplasm (FVSGLUCtex)
   fluvstatin-glucuronide [extracellular space] ⇌ fluvstatin-glucuronide [periplasm]

523. Glucuronate transport in via proton symport fluvstatin-glucuronide, periplasmatic (FVSGLUCt2pp)
   fluvstatin-glucuronide [periplasm] + H+ [periplasm] → fluvstatin-glucuronide [cytosol] + H+ [cytosol]

524. des-isopropyl-dihydro-fluvastatin-tetranor-glucuronide diffusion extracellular to periplasm (FVSTETGLUtex)
   des-isopropyl-dihydro-fluvastatin-tetranor-glucuronide [extracellular space] ⇌ des-isopropyl-dihydro-fluvastatin-tetranor-glucuronide [periplasm]

525. Glucuronate transport in via proton symport des-isopropyl-dihydro-fluvastatin-tetranor-glucuronide, periplasmatic (FVSTETGLUt2pp)
   des-isopropyl-dihydro-fluvastatin-tetranor-glucuronide [periplasm] + H+ [periplasm] → des-isopropyl-dihydro-fluvastatin-tetranor-glucuronide [cytosol] + H+ [cytosol]

526. beta-glucuronidase reaction product export des-isopropyl-dihydro-fluvastatin-tetranor, periplasmatic (FVSTETtepp)
   des-isopropyl-dihydro-fluvastatin-tetranor [cytosol] → des-isopropyl-dihydro-fluvastatin-tetranor [periplasm]

527. des-isopropyl-dihydro-fluvastatin-tetranor diffusion extracellular to periplasm (FVSTETtex)
   des-isopropyl-dihydro-fluvastatin-tetranor [extracellular space] ⇌ des-isopropyl-dihydro-fluvastatin-tetranor [periplasm]

528. beta-glucuronidase reaction product export fluvastatin, periplasmatic (FVStepp)
   fluvastatin [cytosol] → fluvastatin [periplasm]

529. fluvastatin diffusion extracellular to periplasm (FVStex)
   fluvastatin [extracellular space] ⇌ fluvastatin [periplasm]

530. D-Glucose 6-phosphate diffusion extracellular to periplasm (G6Ptex)
   D-Glucose 6-phosphate [extracellular space] ⇌ D-Glucose 6-phosphate [periplasm]

531. Glucose-6-phosphate transport via phosphate antiport, periplasmatic (G6Pt6_2pp)
   D-Glucose 6-phosphate [periplasm] + 2 phosphate [cytosol] → D-Glucose 6-phosphate [cytosol] + 2 phosphate [periplasm]

532. D-Galactonate diffusion extracellular to periplasm (GALCTN_Dtex)
   D-Galactonate [extracellular space] ⇌ D-Galactonate [periplasm]

533. D-galactonate transport via proton symport, reversible, periplasmatic (GALCTNt2rpp)
   D-Galactonate [periplasm] + H+ [periplasm] ⇌ D-Galactonate [cytosol] + H+ [cytosol]

534. D-Galactarate diffusion extracellular to periplasm (GALCT_Dtex)
   D-Galactarate [extracellular space] ⇌ D-Galactarate [periplasm]

535. galactarate transport in via proton symport, periplasmatic (GALACtpp)
   D-Galactarate [periplasm] + H+ [periplasm] ⇌ D-Galactarate [cytosol] + H+ [cytosol]

536. galactitol diffusion extracellular to periplasm (GALTtex)
   galactitol [extracellular space] ⇌ galactitol [periplasm]

537. Galactitol transport via PEP:Pyr PTS, periplasmatic (GALTptspp)
   galactitol [periplasm] + Phosphoenolpyruvate [cytosol] → Galactitol 1-phosphate [cytosol] + Pyruvate [cytosol]

538. galacturonate transport in via proton symport, periplasmatic (GALURt2rpp)
   D-Galacturonate [cytosol] + H+ [cytosol] ⇌ D-Galacturonate [periplasm] + H+ [periplasm]

539. D-Galacturonate diffusion extracellular to periplasm (GALURtex)
   D-Galacturonate [extracellular space] ⇌ D-Galacturonate [periplasm]

540. D-Galactose diffusion extracellular to periplasm (GALtex)
   D-Galactose [extracellular space] ⇌ D-Galactose [periplasm]

541. D-galactose transport via ABC system, periplasmatic (GALabcpp), EC 3.6.3.17
   ATP [cytosol] + D-Galactose [periplasm] + H2O [cytosol] → ADP [cytosol] + D-Galactose [cytosol] + H+ [cytosol] + phosphate [cytosol]

542. Galactose Transport (Uniport), periplasmatic (GALt1rpp)
   D-Galactose [periplasm] ⇌ D-Galactose [cytosol]

543. D-Galactose Transport via Proton Symport, periplasmatic (GALt2_2ipp)
   D-Galactose [periplasm] + 2 H+ [periplasm] → D-Galactose [cytosol] + 2 H+ [cytosol]

544. D-Glucosamine diffusion extracellular to periplasm (GAMtex)
   D-Glucosamine [extracellular space] ⇌ D-Glucosamine [periplasm]

545. D-glucosamine transport via PEP:Pyr PTS, periplasmatic (GAMptspp)
   D-Glucosamine [periplasm] + Phosphoenolpyruvate [cytosol] → D-Glucosamine 6-phosphate [cytosol] + Pyruvate [cytosol]

546. gamma-butyrobetaine transport, periplasmatic (GBBTNtpp)
   gamma-butyrobetaine [cytosol] → gamma-butyrobetaine [periplasm]

547. glucuronide-conjugate of 3-methoxy-acetaminophen diffusion extracellular to periplasm (GLC3MEACPtex)
   glucuronide-conjugate of 3-methoxy-acetaminophen [extracellular space] ⇌ glucuronide-conjugate of 3-methoxy-acetaminophen [periplasm]

548. Glucuronate transport in via proton symport glucuronide-conjugate of 3-methoxy-acetaminophen, periplasmatic (GLC3MEACPt2pp)
   glucuronide-conjugate of 3-methoxy-acetaminophen [periplasm] + H+ [periplasm] → glucuronide-conjugate of 3-methoxy-acetaminophen [cytosol] + H+ [cytosol]

549. D-gluconate diffusion extracellular to periplasm (GLCNtex)
   D-gluconate [extracellular space] ⇌ D-gluconate [periplasm]

550. D-gluconate transport via proton symport, reversible, periplasmatic (GLCNt2rpp)
   D-gluconate [periplasm] + H+ [periplasm] ⇌ D-gluconate [cytosol] + H+ [cytosol]

551. D-glucarate(2-) diffusion extracellular to periplasm (GLCRtex)
   D-glucarate(2-) [extracellular space] ⇌ D-glucarate(2-) [periplasm]

552. glucarate transport in via proton symport, periplasmatic (GLCRt2pp)
   D-glucarate(2-) [periplasm] + H+ [periplasm] ⇌ D-glucarate(2-) [cytosol] + H+ [cytosol]

553. D-glucuronate diffusion extracellular to periplasm (GLCURtex)
   D-glucuronate [extracellular space] ⇌ D-glucuronate [periplasm]

554. glucuronate transport in via proton symport, periplasmatic (GLCURt2rpp)
   D-glucuronate [periplasm] + H+ [periplasm] ⇌ D-glucuronate [cytosol] + H+ [cytosol]

555. D-glucose diffusion extracellular to periplasm (GLC_Dtex)
   D-glucose [extracellular space] ⇌ D-glucose [periplasm]

556. D-glucose transport via ABC system, periplasmatic (GLCabcpp), EC 3.6.3.17
   ATP [cytosol] + D-glucose [periplasm] + H2O [cytosol] → ADP [cytosol] + D-glucose [cytosol] + H+ [cytosol] + phosphate [cytosol]

557. D-glucose transport via PEP:Pyr PTS, periplasmatic (GLCptspp)
   D-glucose [periplasm] + Phosphoenolpyruvate [cytosol] → D-Glucose 6-phosphate [cytosol] + Pyruvate [cytosol]

558. L-glutamine diffusion extracellular to periplasm (GLN_Ltex)
   L-glutamine [extracellular space] ⇌ L-glutamine [periplasm]

559. L-glutamine transport via ABC system, periplasmatic (GLNabcpp), EC 3.6.3.21
   ATP [cytosol] + L-glutamine [periplasm] + H2O [cytosol] → ADP [cytosol] + L-glutamine [cytosol] + H+ [cytosol] + phosphate [cytosol]

560. L-glutamine reversible transport via proton symport, periplasmatic (GLNt2rpp)
   L-glutamine [periplasm] + H+ [periplasm] ⇌ L-glutamine [cytosol] + H+ [cytosol]

561. Galantamine Glucuronide diffusion extracellular to periplasm (GLTMN_GLCtex)
   Galantamine Glucuronide [extracellular space] ⇌ Galantamine Glucuronide [periplasm]

562. Glucuronate transport in via proton symport Galantamine Glucuronide, periplasmatic (GLTMN_GLCt2pp)
   Galantamine Glucuronide [periplasm] + H+ [periplasm] → Galantamine Glucuronide [cytosol] + H+ [cytosol]

563. beta-glucuronidase reaction product export Galantamine, periplasmatic (GLTMNtepp)
   Galantamine [cytosol] → Galantamine [periplasm]

564. Galantamine diffusion extracellular to periplasm (GLTMNtex)
   Galantamine [extracellular space] ⇌ Galantamine [periplasm]

565. L-glutamate diffusion extracellular to periplasm (GLU_Ltex)
   L-glutamate [extracellular space] ⇌ L-glutamate [periplasm]

566. L-glutamate transport via ABC system, periplasmatic (GLUabcpp), EC 3.6.3.21
   ATP [cytosol] + L-glutamate [periplasm] + H2O [cytosol] → ADP [cytosol] + L-glutamate [cytosol] + H+ [cytosol] + phosphate [cytosol]

567. L-glutamate transport in via proton symport, periplasmatic (GLUt2pp)
   L-glutamate [periplasm] + H+ [periplasm] → L-glutamate [cytosol] + H+ [cytosol]

568. Major Facilitator (Mfs) Tcdb:2.A.18.6.3, periplasmatic (r1144pp)
   L-glutamate [periplasm] + Sodium [periplasm] → L-glutamate [cytosol] + Sodium [cytosol]

569. Glycyl-L-asparagine diffusion extracellular to periplasm (GLYASNtex)
   Glycyl-L-asparagine [extracellular space] ⇌ Glycyl-L-asparagine [periplasm]